One subsystem of 2702.269 (emmamglass/bacterialvaginosis_interactions), a genome-scale metabolic model of Gardnerella vaginalis: 15 reactions and 17 genes.
The model file names no subsystems; reactions are grouped by the subsystem or pathway that their identifiers have in BiGG, VMH, KEGG or MetaCyc, so a group may be only a fragment of its pathway.
Identifiers like gvg:HMPREF0421_20456 are KEGG genes, often of other species, which seem to stand in for this genome's matching genes.

1. L-Serine hydro-lyase (deaminating), EC 4.3.1.17
   L-Serine <=> Dehydroalanine + H2O  (cytosol)
   Genes: gvg:HMPREF0421_20456

2. Serine Acetyltransferase, EC 2.3.1.30
   Acetyl-CoA + L-Serine <=> CoA + O-Acetyl-L-serine  (cytosol)
   Genes: mpl:Mpal_1220 or gvg:HMPREF0421_21032

3. Cysteine Synthase, EC 2.5.1.47, 2.5.1.65
   H2S + O-Acetyl-L-serine => Acetate + L-Cysteine  (cytosol)
   Genes: gvg:HMPREF0421_21031 or pfla:Pflav_073950

4. CGT, EC 2.6.1.1, 2.6.1.3
   Mercaptopyruvate + L-Glutamate <=> 2-Oxoglutarate + L-Cysteine  (cytosol)
   Genes: gvg:HMPREF0421_20325

5. L-Cysteate:2-oxoglutarate aminotransferase, EC 2.6.1.1
   L-Cysteate + 2-Oxoglutarate <=> 3-Sulfopyruvate + L-Glutamate  (cytosol)
   Genes: gvg:HMPREF0421_20325

6. 3-Sulfino-L-Alanine:2-Oxoglutarate Aminotransferase, EC 2.6.1.1
   3-Sulfinoalanine + 2-Oxoglutarate <=> 3-Sulfinopyruvate + L-Glutamate  (cytosol)
   Genes: gvg:HMPREF0421_20325

7. 5'-methylthioadenosine nucleosidase, EC 3.2.2.16, 3.2.2.9
   5-Methylthioadenosine + H2O <=> 5-Methylthio-D-ribose + Adenine  (cytosol)
   Genes: gvg:HMPREF0421_20379 or gvg:HMPREF0421_20349

8. S-Adenosyl-L-homocysteine homocysteinylribohydrolase, EC 3.2.2.9
   H2O + S-Adenosyl-homocysteine <=> S-Ribosylhomocysteine + Adenine  (cytosol)
   Genes: gvg:HMPREF0421_20379 or gvg:HMPREF0421_20349

9. S-(5-deoxy-D-ribos-5-yl)-L-homocysteine homocysteine-lyase[(4S)-4,5-dihydroxypentan-2,3-dione-forming], EC 4.4.1.21
   S-Ribosylhomocysteine => N-(3-Oxododecanoyl)homoserine lactone + Homocysteine  (cytosol)
   Genes: gvg:HMPREF0421_20913

10. 5-Methyltetrahydropteroyltriglutamate---Homocysteine S-Methyltransferase, EC 2.1.1.14
   Homocysteine + 5-Methyltetrahydropteroyltri-L-glutamate => L-Methionine + Tetrahydropteroyltri-L-glutamate  (cytosol)
   Genes: gvh:HMPREF9231_0819

11. 5-Methyltetrahydrofolate:L-homocysteine S-methyltransferase, EC 2.1.1.13
   5-Methyltetrahydrofolate + Homocysteine <=> L-Methionine + Tetrahydrofolate  (cytosol)
   Genes: daa:AKL17_2636

12. Methionine Adenosyltransferase, EC 2.5.1.6
   H2O + ATP + L-Methionine => Phosphate + PPi + S-Adenosyl-L-methionine + H+  (cytosol)
   Genes: gvg:HMPREF0421_20762

13. DNA (cytosine-5-)-methyltransferase, EC 2.1.1.37
   DNA cytosine + S-Adenosyl-L-methionine <=> DNA 5-methylcytosine + S-Adenosyl-homocysteine + H+  (cytosol)
   Genes: ank:AnaeK_3948 or gvg:HMPREF0421_21313

14. ADENOSYLHOMOCYSTEINASE-RXN, EC 3.3.1.1
   H2O + S-Adenosyl-homocysteine <=> Homocysteine + Adenosine  (cytosol)
   Genes: gvg:HMPREF0421_20382

15. 3-Mercaptolactate:NAD+ oxidoreductase, EC 1.1.1.27
   3-Mercaptolactate + NAD <=> NADH + H+ + Mercaptopyruvate  (cytosol)
   Genes: gvg:HMPREF0421_20719 or gvg:HMPREF0421_20527

Subsystem: Cysteine and methionine metabolism